Cardiolipin Biosynthesis CL(i-12:0/a-13:0/a-25:0/a-15:0)[rac] (SMP0356921)

Organism: Homo sapiens
Category: Metabolite Pathway / Metabolic

Reactions among these elements
1. Dihydroxyacetone phosphate + NADH => Glycerol 3-phosphate + NAD; catalysed by Glycerol-3-phosphate dehydrogenase [NAD(+)], cytoplasmic (GPD1)
2. Isododecanoyl-CoA + Glycerol 3-phosphate => Coenzyme A + LysoPA(i-12:0/0:0); catalysed by Glycerol-3-phosphate acyltransferase (GPAM)
3. LysoPA(i-12:0/0:0) + Anteisotridecanoyl-CoA => PA(i-12:0/a-13:0) + Coenzyme A; catalysed by 1-Acyl-sn-glycerol-3-phosphate acyltransferase epsilon (AGPAT5)
4. Cytidine triphosphate + PA(i-12:0/a-13:0) => Pyrophosphate + CDP-DG(i-12:0/a-13:0); catalysed by Phosphatidate cytidylyltransferase 2 (CDS2)
5. CDP-DG(i-12:0/a-13:0) + Glycerol 3-phosphate => PGP(i-12:0/a-13:0) + Cytidine monophosphate; catalysed by CDP-diacylglycerol--glycerol-3-phosphate 3-phosphatidyltransferase, mitochondrial (PGS1)

Proteins
Glycerol-3-phosphate dehydrogenase [NAD(+)], cytoplasmic (GPD1, P21695); 1-Acyl-sn-glycerol-3-phosphate acyltransferase epsilon (AGPAT5, Q9NUQ2); Phosphatidate cytidylyltransferase 2 (CDS2, O95674); CDP-diacylglycerol--glycerol-3-phosphate 3-phosphatidyltransferase, mitochondrial (PGS1, Q32NB8); Phosphatidylglycerophosphatase and protein-tyrosine phosphatase 1 (PTPMT1, Q8WUK0); Cardiolipin synthase (CRLS1, Q9UJA2); Glycerol-3-phosphate acyltransferase

Genes in the diagram
GPAM

Metabolites
Anteisotridecanoyl-CoA; CDP-DG(a-25:0/a-15:0); CDP-DG(i-12:0/a-13:0); Coenzyme A; Cytidine monophosphate; Cytidine triphosphate; Dihydroxyacetone phosphate; Glycerol 3-phosphate; Hydrogen Ion; Isododecanoyl-CoA; LysoPA(i-12:0/0:0); NAD; NADH; PA(i-12:0/a-13:0); PG(16:0/16:0); PGP(i-12:0/a-13:0); Phosphate; Pyrophosphate; Water

Description
Cardiolipin (CL) is an important component of the inner mitochondrial membrane where it constitutes about 20% of the total lipid composition. It is essential for the optimal function of numerous enzymes that are involved in mitochondrial energy metabolism (Wikipedia). Cardiolipin biosynthesis occurs mainly in the mitochondria, but there also exists an alternative synthesis route for CDP-diacylglycerol that takes place in the endoplasmic reticulum. This second route may supplement this pathway. All membrane-localized enzymes are coloured dark green in the image. First, dihydroxyacetone phosphate (or glycerone phosphate) from glycolysis is used by the cytosolic enzyme glycerol-3-phosphate dehydrogenase [NAD(+)] to synthesize sn-glycerol 3-phosphate. Second, the mitochondrial outer membrane enzyme glycerol-3-phosphate acyltransferase esterifies an acyl-group to the sn-1 position of sn-glycerol 3-phosphate to form 1-acyl-sn-glycerol 3-phosphate (lysophosphatidic acid or LPA). Third, the enzyme 1-acyl-sn-glycerol-3-phosphate acyltransferase converts LPA into phosphatidic acid (PA or 1,2-diacyl-sn-glycerol 3-phosphate) by esterifying an acyl-group to the sn-2 position of the glycerol backbone. PA is then transferred to the inner mitochondrial membrane to continue cardiolipin synthesis. Fourth, magnesium-dependent phosphatidate cytidylyltransferase catalyzes the conversion of PA into CDP-diacylglycerol. Fifth, CDP-diacylglycerol--glycerol-3-phosphate 3-phosphatidyltransferase synthesizes phosphatidylglycerophosphate (PGP). Sixth, phosphatidylglycerophosphatase and protein-tyrosine phosphatase dephosphorylates PGP to form phosphatidylglycerol (PG). Last, cardiolipin synthase catalyzes the synthesis of cardiolipin by transferring a phosphatidyl group from a second CDP-diacylglycerol to PG. It requires a divalent metal cation cofactor.

References
PMID 16678169, PMID 21173190, PMID 22409430, PMID 16460752, PMID 24549054, PMID 7772607, PMID 14702039, PMID 17974005